One subsystem of 644 (emmaatlls/git_repository_emma), a genome-scale metabolic model of an organism or community that the file does not name: 3 reactions and 3 genes.
The model file names no subsystems; reactions are grouped by the subsystem or pathway that their identifiers have in BiGG, VMH, KEGG or MetaCyc, so a group may be only a fragment of its pathway.

reaction | equation | compartment | EC | gene rule | PMID
Acid phosphatase (FMN) | FMN C17H19N4O9P + H2O → Phosphate + Riboflavin C17H20N4O6 | cytosol | 3.1.3.102, 3.1.3.2 | JMCDPC_03744 | -
GTP cyclohydrolase II | GTP + 3 H2O → 2 5 Diamino 6 hydroxy 4 5 phosphoribosylamino pyrimidine + Formate + 2 H+ + Diphosphate | cytosol | - | JMCDPC_02080 | -
Diaminohydroxyphosphoribosylaminopyrimidine deaminase | 2 5 Diamino 6 hydroxy 4 5 phosphoribosylamino pyrimidine + H2O + H+ → 5-Amino-6-(5'-phosphoribosylamino)uracil + Ammonium | cytosol | - | JMCDPC_00227 | -

Subsystem: Riboflavin metabolism